# Nitrogen metabolism - Rhodococcus sp. PAMC28705
KEGG pathway rhpm00910
Organism: Rhodococcus sp. PAMC28705 (Prokaryotes > Bacteria > Actinomycetota > Rhodococcus)
Derived from the reference map by orthology, which does not show that the pathway is active here.
Only part of this genome's gene assignments is listed here.
Class: Metabolism > Energy metabolism

## Reactions
Ammonia => L-Glutamine. ATP + L-Glutamate + Ammonia <=> ADP + Orthophosphate + L-Glutamine (R00253, EC 6.3.1.2). Catalysed by glutamine synthetase: glnA (E5769_16140), glnA (E5769_16170).
L-Glutamate <=> Ammonia. L-Glutamate + NADP+ + H2O <=> 2-Oxoglutarate + Ammonia + NADPH + H+ (R00248, EC 1.4.1.13). Catalysed by glutamate synthase (NADPH) large chain: gltB (E5769_03925); glutamate synthase (NADPH) small chain: E5769_03930.
L-Glutamine => L-Glutamate. 2 L-Glutamate + NADP+ <=> L-Glutamine + 2-Oxoglutarate + NADPH + H+ (R00114, EC 1.4.1.13). Catalysed by glutamate synthase (NADPH) large chain: gltB; glutamate synthase (NADPH) small chain: E5769_03930.
